# Cardiolipin Biosynthesis CL(20:3(11Z,14Z,17Z)/14:0/20:2(11Z,14Z)/20:2(11Z,14Z)) (SMP0307479)

Organism: Mus musculus
Category: Metabolite Pathway / Metabolic

## Reactions among these elements
1. Dihydroxyacetone phosphate + NADH => Glycerol 3-phosphate + NAD; enzyme: Glycerol-3-phosphate dehydrogenase [NAD(+)], cytoplasmic (Gpd1)

## Proteins
Glycerol-3-phosphate dehydrogenase [NAD(+)], cytoplasmic (Gpd1, P13707); Glycerol-3-phosphate dehydrogenase [NAD(+)], cytoplasmic (Gpd1, Q5DTS5); 1-Acyl-sn-glycerol-3-phosphate acyltransferase epsilon (Agpat5, Q9D1E8); 1-acyl-sn-glycerol-3-phosphate acyltransferase epsilon (Agpat5, Q8CGN6); Phosphatidate cytidylyltransferase 2 (Cds2, Q99L43); Phosphatidate cytidylyltransferase 2 (Cds2, Q6NSU1); CDP-diacylglycerol--glycerol-3-phosphate 3-phosphatidyltransferase, mitochondrial (Pgs1, Q8BHF7); CDP-diacylglycerol--glycerol-3-phosphate 3-phosphatidyltransferase, mitochondrial (Pgs1, Q8R4R7); Phosphatidylglycerophosphatase and protein-tyrosine phosphatase 1 (Ptpmt1, Q66GT5); Phosphatidylglycerophosphatase and protein-tyrosine phosphatase 1 (Ptpmt1, Q9D622); Glycerol-3-phosphate acyltransferase; Cardiolipin synthase

## Genes in the diagram
Gpam, Crls1

## Metabolites
Coenzyme A; Cytidine monophosphate; Cytidine triphosphate; Dihydroxyacetone phosphate; Eicosatrienoyl-CoA; Glycerol 3-phosphate; Hydrogen Ion; NAD; NADH; PG(16:0/16:0); Phosphate; Pyrophosphate; Tetradecanoyl-CoA ; Water

## Summary
Cardiolipin (CL) is an important component of the inner mitochondrial membrane where it constitutes about 20% of the total lipid composition. It is essential for the optimal function of numerous enzymes that are involved in mitochondrial energy metabolism (Wikipedia). Cardiolipin biosynthesis occurs mainly in the mitochondria, but there also exists an alternative synthesis route for CDP-diacylglycerol that takes place in the endoplasmic reticulum. This second route may supplement this pathway. All membrane-localized enzymes are coloured dark green in the image. First, dihydroxyacetone phosphate (or glycerone phosphate) from glycolysis is used by the cytosolic enzyme glycerol-3-phosphate dehydrogenase [NAD(+)] to synthesize sn-glycerol 3-phosphate. Second, the mitochondrial outer membrane enzyme glycerol-3-phosphate acyltransferase esterifies an acyl-group to the sn-1 position of sn-glycerol 3-phosphate to form 1-acyl-sn-glycerol 3-phosphate (lysophosphatidic acid or LPA). Third, the enzyme 1-acyl-sn-glycerol-3-phosphate acyltransferase converts LPA into phosphatidic acid (PA or 1,2-diacyl-sn-glycerol 3-phosphate) by esterifying an acyl-group to the sn-2 position of the glycerol backbone. PA is then transferred to the inner mitochondrial membrane to continue cardiolipin synthesis. Fourth, magnesium-dependent phosphatidate cytidylyltransferase catalyzes the conversion of PA into CDP-diacylglycerol. Fifth, CDP-diacylglycerol--glycerol-3-phosphate 3-phosphatidyltransferase synthesizes phosphatidylglycerophosphate (PGP). Sixth, phosphatidylglycerophosphatase and protein-tyrosine phosphatase dephosphorylates PGP to form phosphatidylglycerol (PG). Last, cardiolipin synthase catalyzes the synthesis of cardiolipin by transferring a phosphatidyl group from a second CDP-diacylglycerol to PG. It requires a divalent metal cation cofactor.

## References
PMID 3027100, PMID 3755721, PMID 3015943, PMID 1721057, PMID 16682971, PMID 16141072